One subsystem of filtered-Reactions.tbl (DriesClose/Validation-PaRMMoSaHN), a genome-scale metabolic model of an organism or community that the file does not name: 36 reactions and 6 genes.

- (R)-3-Hydroxybutanoyl-[acyl-carrier protein] => H2O + But-2-enoyl-[acyl-carrier protein] in the cytosol. (3R)-3-Hydroxybutanoyl-[acyl-carrier-protein] hydro-lyase (EC 4.2.1.59, 4.2.1.58, 4.2.1.60, 4.2.1.61), encoded by KDHFCO_02870 or KDHFCO_09235.
- (R)-3-Hydroxyacyl-[acyl-carrier protein] <=> H2O + But-2-enoyl-[acyl-carrier protein] in the cytosol. 3-hydroxyacyl-[acyl-carrier-protein] dehydratase (n-C4:0) (EC 4.2.1.59, 4.2.1.58, 4.2.1.60, 4.2.1.61), encoded by KDHFCO_02870 or KDHFCO_09235.
- D-3-Hydroxyhexanoyl-[acp] <=> H2O + (2E)-Hexenoyl-[acp] in the cytosol. (3R)-3-Hydroxybutanoyl-[acyl-carrier-protein] hydro-lyase (EC 4.2.1.59, 4.2.1.58, 4.2.1.60, 4.2.1.61), encoded by KDHFCO_02870 or KDHFCO_09235 or KDHFCO_09475.
- H+ + NADPH + (2E)-Hexenoyl-[acp] => NADP + Hexanoyl-ACP in the cytosol. Hexanoyl-[acyl-carrier protein]:oxoacyl- and enoyl-reducing and thioester-hydrolysing) (EC 1.3.1.10, 1.3.1.104, 1.3.1.39), encoded by KDHFCO_02875 or KDHFCO_09475.
- H+ + Hexanoyl-ACP + Malonyl-acyl-carrierprotein- => CO2 + 3-oxooctanoyl-acp + ACP in the cytosol. hexanoyl-[acyl-carrier protein]:malonyl-[acyl-carrier-protein] C-acyltransferase (decarboxylating) (EC 2.3.1.180), encoded by KDHFCO_09245 or KDHFCO_09265 or KDHFCO_09475.
- R-3-hydroxypalmitoyl-acyl-carrierprotein- <=> H2O + (2E)-Hexadecenoyl-[acp] in the cytosol. (3R)-3-Hydroxypalmitoyl-[acyl-carrier-protein] hydro-lyase (EC 4.2.1.59, 4.2.1.58, 4.2.1.60, 4.2.1.61), encoded by KDHFCO_02870 or KDHFCO_09235 or KDHFCO_09475.
- H+ + NADPH + (2E)-Hexadecenoyl-[acp] <=> NADP + Palmitoyl-ACP in the cytosol. trans hexadecenoyl-[acp] reductase (NADPH, B-specific) (EC 1.3.1.10, 1.3.1.104, 1.3.1.39), encoded by KDHFCO_02875.
- H+ + Malonyl-acyl-carrierprotein- + Palmitoyl-ACP => CO2 + ACP + 3-Oxooctadecanoyl-[acyl-carrier protein] in the cytosol. 3-oxoacyl-[acyl-carrier-protein] synthase (n-C18:0) (EC 2.3.1.179, 2.3.1.41), encoded by KDHFCO_09245.
- (R)-3-Hydroxydecanoyl-[acyl-carrier protein] <=> H2O + (2E)-Decenoyl-[acp] in the cytosol. (3R)-3-Hydroxybutanoyl-[acyl-carrier-protein] hydro-lyase (EC 4.2.1.59, 4.2.1.58, 4.2.1.60, 4.2.1.61), encoded by KDHFCO_02870 or KDHFCO_09235 or KDHFCO_09475.
- (R)-3-Hydroxyoctanoyl-[acyl-carrier protein] => H2O + (2E)-Octenoyl-[acp] in the cytosol. (3R)-3-Hydroxybutanoyl-[acyl-carrier-protein] hydro-lyase (EC 4.2.1.59, 4.2.1.58, 4.2.1.60, 4.2.1.61), encoded by KDHFCO_02870 or KDHFCO_09235 or KDHFCO_09475.
- H+ + NADPH + (2E)-Octenoyl-[acp] => NADP + Octanoyl-ACP in the cytosol. Octanoyl-[acyl-carrier protein]:malonyl-CoA C-acyltransferase(decarboxylating, oxoacyl- and enoyl-reducing and thioester-hydrolysing) (EC 1.3.1.10, 1.3.1.104, 1.3.1.39), encoded by KDHFCO_02875 or KDHFCO_09475.
- H+ + Octanoyl-ACP + Malonyl-acyl-carrierprotein- => CO2 + 3-oxodecanoyl-acp + ACP in the cytosol. Octanoyl-[acyl-carrier protein]:malonyl-[acyl-carrier-protein] C-acyltransferase (decarboxylating) (EC 2.3.1.180), encoded by KDHFCO_09245 or KDHFCO_09265 or KDHFCO_09475.
- HMA <=> H2O + (2E)-Tetradecenoyl-[acp] in the cytosol. (3R)-3-Hydroxypalmitoyl-[acyl-carrier-protein] hydro-lyase (EC 4.2.1.59, 4.2.1.58, 4.2.1.60, 4.2.1.61), encoded by KDHFCO_02870 or KDHFCO_09235 or KDHFCO_09475.
- H+ + Myristoyl-ACP + Malonyl-acyl-carrierprotein- => CO2 + 3-oxohexadecanoyl-acp + ACP in the cytosol. Tetradecanoyl-[acyl-carrier protein]:malonyl-[acyl-carrier-protein] C-acyltransferase (decarboxylating) (EC 2.3.1.180), encoded by KDHFCO_09245 or KDHFCO_09265 or KDHFCO_09475.
- H+ + Butyryl-ACP + Malonyl-acyl-carrierprotein- => CO2 + 3-Oxohexanoyl-[acp] + ACP in the cytosol. butyryl-[acyl-carrier protein]:malonyl-[acyl-carrier-protein] C-acyltransferase (decarboxylating) (EC 2.3.1.180), encoded by KDHFCO_09245 or KDHFCO_09265 or KDHFCO_09475.
- H+ + Decanoyl-ACP + Malonyl-acyl-carrierprotein- => CO2 + 3-oxododecanoyl-acp + ACP in the cytosol. Decanoyl-[acyl-carrier protein]:malonyl-[acyl-carrier-protein] C-acyltransferase (decarboxylating) (EC 2.3.1.180), encoded by KDHFCO_09245 or KDHFCO_09265 or KDHFCO_09475.
- H+ + NADPH + (2E)-Dodecenoyl-[acp] => NADP + Dodecanoyl-ACP in the cytosol. Dodecanoyl-[acyl-carrier protein]: malonyl-CoA C-acyltransferase(decarboxylating, oxoacyl- and enoyl-reducing and thioester-hydrolysing) (EC 1.3.1.10, 1.3.1.104, 1.3.1.39), encoded by KDHFCO_02875 or KDHFCO_09475.
- H+ + Dodecanoyl-ACP + Malonyl-acyl-carrierprotein- => CO2 + 3-oxotetradecanoyl-acp + ACP in the cytosol. dodecanoyl-[acyl-carrier-protein]:malonyl-[acyl-carrier-protein] C-acyltransferase (decarboxylating) (EC 2.3.1.180), encoded by KDHFCO_09245 or KDHFCO_09265 or KDHFCO_09475.
- H+ + NADPH + trans-2,3-Dehydroacyl-[acyl-carrier protein] => NADP + Acyl-[acyl-carrier protein] in the cytosol. Acyl-[acyl-carrier protein]:NADP+ oxidoreductase (A-specific) (EC 1.3.1.10, 1.3.1.104, 1.3.1.39), encoded by KDHFCO_02875.
- R-3-hydroxypalmitoyl-acyl-carrierprotein- <=> H2O + 2-Hexadecenoyl-[acyl-carrier protein] in the cytosol. (3R)-3-Hydroxypalmitoyl-[acyl-carrier protein] hydro-lyase (EC 4.2.1.59, 4.2.1.58, 4.2.1.60, 4.2.1.61), encoded by KDHFCO_02870 or KDHFCO_09235.
- (R)-3-hydroxy-cis-dodec-5-enoyl-[acyl-carrier protein] => H2O + trans-3-cis-5-dodecenoyl-[acyl-carrier protein] in the cytosol. 3-hydroxyacyl-[acyl-carrier-protein] dehydratase (n-C12:1) (EC 4.2.1.59, 4.2.1.58, 4.2.1.60, 4.2.1.61), encoded by KDHFCO_02870 or KDHFCO_09235.
- (R)-3-hydroxy-cis-myristol-7-eoyl-[acyl-carrier protein] => H2O + trans-3-cis-7-myristoleoyl-[acyl-carrier protein] in the cytosol. 3-hydroxyacyl-[acyl-carrier-protein] dehydratase (n-C14:1) (EC 4.2.1.59, 4.2.1.58, 4.2.1.60, 4.2.1.61), encoded by KDHFCO_02870 or KDHFCO_09235.
- (R)-3-hydroxy-cis-palm-9-eoyl-[acyl-carrier protein] => H2O + trans-3-cis-9-palmitoleoyl-[acyl-carrier protein] in the cytosol. 3-hydroxyacyl-[acyl-carrier-protein] dehydratase (n-C16:1) (EC 4.2.1.59, 4.2.1.58, 4.2.1.60, 4.2.1.61), encoded by KDHFCO_02870 or KDHFCO_09235.
- R-3-Hydroxyoctadecanoyl-acyl-carrierprotein- => H2O + trans-octadec-2-enoyl-[acyl-carrier protein] in the cytosol. 3-hydroxyacyl-[acyl-carrier-protein] dehydratase (n-C18:0) (EC 4.2.1.59, 4.2.1.58, 4.2.1.60, 4.2.1.61), encoded by KDHFCO_02870 or KDHFCO_09235.
- (R)-3-hydroxy-cis-vacc-11-enoyl-[acyl-carrier protein] => H2O + trans-3-cis-11-vacceoyl-[acyl-carrier protein] in the cytosol. 3-hydroxyacyl-[acyl-carrier-protein] dehydratase (n-C18:1) (EC 4.2.1.59, 4.2.1.58, 4.2.1.60, 4.2.1.61), encoded by KDHFCO_02870 or KDHFCO_09235.
- H+ + Malonyl-acyl-carrierprotein- + cis-dec-3-enoyl-[acyl-carrier protein] => CO2 + ACP + 3-oxo-cis-dodec-5-enoyl-[acyl-carrier protein] in the cytosol. 3-oxoacyl-[acyl-carrier-protein] synthase (n-C12:1) (EC 2.3.1.179, 2.3.1.41), encoded by KDHFCO_09245.
- H+ + Malonyl-acyl-carrierprotein- + cis-dodec-5-enoyl-[acyl-carrier protein] => CO2 + ACP + 3-oxo-cis-myristol-7-eoyl-[acyl-carrier protein] in the cytosol. 3-oxoacyl-[acyl-carrier-protein] synthase (n-C14:1) (EC 2.3.1.179, 2.3.1.41), encoded by KDHFCO_09245.
- H+ + Malonyl-acyl-carrierprotein- + Tetradecenoyl-ACP => CO2 + ACP + 3-oxo-cis-palm-9-eoyl-[acyl-carrier protein] in the cytosol. 3-oxoacyl-[acyl-carrier-protein] synthase (n-C16:1) (EC 2.3.1.179, 2.3.1.41), encoded by KDHFCO_09245.
- H+ + Malonyl-acyl-carrierprotein- + Hexadecenoyl-ACP => CO2 + ACP + 3-oxo-cis-vacc-11-enoyl-[acyl-carrier protein] in the cytosol. 3-oxoacyl-[acyl-carrier-protein] synthase (n-C18:1) (EC 2.3.1.179, 2.3.1.41), encoded by KDHFCO_09245.
- 12 H+ + 8 NADPH + 4 Malonyl-acyl-carrierprotein- + Iso-C6:0 ACP => 4 H2O + 4 CO2 + 8 NADP + 4 ACP + Iso-C14:0 ACP in the cytosol. b-ketoacyl synthetase (Iso-C14:0) (EC 2.3.1.179, 2.3.1.41), encoded by KDHFCO_09245.
- 12 H+ + 8 NADPH + 4 Malonyl-acyl-carrierprotein- + Iso-C7:0 ACP => 4 H2O + 4 CO2 + 8 NADP + 4 ACP + iso-C15:0 ACP in the cytosol. b-ketoacyl synthetase (Iso-C15:0) (EC 2.3.1.179, 2.3.1.41), encoded by KDHFCO_09245.
- 15 H+ + 10 NADPH + 5 Malonyl-acyl-carrierprotein- + Fatty Acid (n-C5:0 ACP) => 5 H2O + 5 CO2 + 10 NADP + 5 ACP + pentadecanoyl-ACP (n-C15:0ACP) in the cytosol. b-ketoacyl synthetase (C15:0) (EC 2.3.1.179, 2.3.1.41), encoded by KDHFCO_09245.
- 15 H+ + 10 NADPH + 5 Malonyl-acyl-carrierprotein- + Iso-C6:0 ACP => 5 H2O + 5 CO2 + 10 NADP + 5 ACP + Iso-C16:0 ACP in the cytosol. b-ketoacyl synthetase (Iso-C16:0) (EC 2.3.1.179, 2.3.1.41), encoded by KDHFCO_09245.
- 18 H+ + 12 NADPH + 6 Malonyl-acyl-carrierprotein- + Fatty Acid (n-C5:0 ACP) => 6 H2O + 6 CO2 + 12 NADP + 6 ACP + heptadecanoyl-ACP (n-C17:0ACP) in the cytosol. b-ketoacyl synthetase (C17:0) (EC 2.3.1.179, 2.3.1.41), encoded by KDHFCO_09245.
- H+ + Malonyl-acyl-carrierprotein- => CO2 + Acetyl-ACP in the cytosol. MALONYL-ACPDECARBOX-RXN (EC 2.3.1.179, 2.3.1.41), encoded by KDHFCO_09245.
- H+ + Malonyl-acyl-carrierprotein- + Acetyl-ACP => CO2 + Acetoacetyl-ACP + ACP in the cytosol. Acyl-[acyl-carrier-protein]:malonyl-[acyl-carrier-protein] C-acyltransferase (decarboxylating) (EC 2.3.1.180), encoded by KDHFCO_09245 or KDHFCO_09265 or KDHFCO_09475.

Genes: KDHFCO_02870, KDHFCO_09235, KDHFCO_09475, KDHFCO_09245, KDHFCO_09265, KDHFCO_02875

Subsystem: octanoyl-[acyl-carrier protein] biosynthesis (mitochondria, yeast)